SRR9274786.asm1 (Gibbons-Lab/2021_microbiome_course_data): Aromatic Compounds Degradation, B Ketoadipate pathway
Organism: an organism or community that the file does not name
5 reactions.
The model file names no subsystems; reactions are grouped by the subsystem or pathway that their identifiers have in BiGG, VMH, KEGG or MetaCyc, so a group may be only a fragment of its pathway.

1. Dehydroshikimate dehydratase, EC 4.2.1.118
   3-Dehydroshikimate => 3,4-Dihydroxybenzoate + H2O  (cytosol)

2. Protocatechuate 3 4 dioxygenase, EC 1.13.11.3
   3,4-Dihydroxybenzoate + O2 => Cis,cis-Butadiene-1,2,4-tricarboxylate + 2 H+  (cytosol)

3. 3 carboxy cis cis muconate cycloisomerase, EC 5.5.1.2
   Cis,cis-Butadiene-1,2,4-tricarboxylate + H+ => 4-Carboxymuconolactone  (cytosol)

4. 3-oxoadipate enol-lactone hydrolase, EC 3.1.1.24
   5-Oxo-4,5-dihydrofuran-2-acetate + H2O => 3-Oxoadipate + H+  (cytosol)

5. 3-oxoadipate CoA-transferase, EC 2.8.3.6
   3-Oxoadipate + Succinyl-CoA => 3-Oxoadipyl-CoA + Succinate  (cytosol)